One subsystem of AGORA 1.03 Staphylococcus sciuri subsp. sciuri Z8, a genome-scale metabolic model of Staphylococcus sciuri subsp. sciuri Z8: 10 reactions and 4 genes.

1. Cobinamide adenyltransferase, EC 2.5.1.17
   ATP + Cobinamide + proton <-> Adenosyl cobinamide + triphosphate(5-)  (cytosol)
   Genes: unknown gene

2. Adenosyl cobinamide kinase, EC 2.7.1.156
   Adenosyl cobinamide + ATP -> Adenosyl cobinamide phosphate + ADP + proton  (cytosol)
   Genes: unknown gene

3. Adenosyl cobinamide phosphate guanyltransferase, EC 2.7.7.62
   Adenosyl cobinamide phosphate + GTP + proton -> Adenosine-GDP-cobinamide + Diphosphate  (cytosol)
   Genes: unknown gene

4. Adenosylcobalamin 5-phosphate synthase, EC 2.7.8.26
   Adenosine-GDP-cobinamide + N1-(alpha-D-ribosyl)-5,6-dimethylbenzimidazole -> Adenosylcobalamin + GMP + proton  (cytosol)
   Genes: unknown gene

5. Precorrin-5 C1-methyltransferase, step 1
   cobalt-precorrin 5 + Water -> acetaldehyde + Cobalt-precorrin-5b + proton  (cytosol)
   Genes: g.244081.CDS.2357

6. alpha-ribazole 5-phosphate phosphatase, EC 3.1.3.73
   N1-(5-Phospho-alpha-D-ribosyl)-5,6-dimethylbenzimidazole + Water -> hydrogenphosphate + N1-(alpha-D-ribosyl)-5,6-dimethylbenzimidazole  (cytosol)
   Genes: unknown gene

7. S adenosyl L methionine uroporphyrinogen III C methyltransferase
   S-Adenosyl-L-methionine + Uroporphyrinogen III <-> S-Adenosyl-L-homocysteine + proton + Precorrin 1  (cytosol)
   Genes: g.244081.CDS.2126

8. S adenosyl L methionine precorrin 1 C methyltransferase
   S-Adenosyl-L-methionine + Precorrin 1 <-> S-Adenosyl-L-homocysteine + dihydrosirohydrochlorin  (cytosol)
   Genes: g.244081.CDS.2126

9. sirohydrochlorin dehydrogenase (NAD), EC 1.3.1.76
   dihydrosirohydrochlorin + Nicotinamide adenine dinucleotide -> proton + Nicotinamide adenine dinucleotide - reduced + sirohydrochlorin  (cytosol)
   Genes: unknown gene

10. sirohydrochlorin ferrochelatase, EC 4.99.1.4
   Fe2+ + sirohydrochlorin -> 3 proton + Siroheme  (cytosol)
   Genes: g.244081.CDS.2377 or g.244081.CDS.2064

Subsystem: Vitamin B12 metabolism